Sulfur metabolism in Parabacteroides distasonis CL03T12C09
Subsystem of 999416.50 (emmamglass/PATHGENN), a genome-scale metabolic model of Parabacteroides distasonis CL03T12C09. It holds 6 reactions and 7 genes.
The model file names no subsystems; reactions are grouped by the subsystem or pathway that their identifiers have in BiGG, VMH, KEGG or MetaCyc, so a group may be only a fragment of its pathway.
The model names genes by KEGG entries, such as parc:CI960_06165. These are probably homologs, not this organism's own genes.

1. 3'-Phospho-5'-Adenylyl Sulfate 3'-Phosphohydrolase (rxn33222_c), EC 3.1.3.7
   H2O + 3-phosphoadenylylsulfate => Phosphate + APS  (cytosol)
   Genes: parc:CI960_06165 or parc:CI960_07880

2. thiosulfate:6-decylubiquinone oxidoreductase (rxn04961_c), EC 1.8.5.2
   Decylubiquinone + 2 H2S2O3 <=> Decylubiquinol + Tetrathionate  (cytosol)
   Genes: parc:CI960_19435

3. Methanesulfonate,Nadh:Oxygen Oxidoreductase (rxn16355_c), EC 1.14.13.111
   methanesulfonate + NADH + O2 + H+ => Formaldehyde + H2O + NAD + Sulfite  (cytosol)
   Genes: rbu:PG1C_04260

4. Phosphoadenylyl-Sulfate Reductase (Thioredoxin) (rxn33736_c), EC 1.8.4.8
   3-phosphoadenylylsulfate + trdrd <=> Adenosine 3-5-bisphosphate + H+ + Sulfite + trdox  (cytosol)
   Genes: mfz:AOB57_000450

5. alkanesulfonate, reduced-FMN:oxygen oxidoreductase (rxn07204_c), EC 1.14.14.5
   Alkanesulfonate + O2 + FMNH2 <=> RCHO + H2O + FMN + Sulfite  (cytosol)
   Genes: pam:PANA_1376

6. hydrogen-sulfide:flavocytochrome c oxidoreductase (rxn16341_c), EC 1.8.2.3
   2 Cytochrome c3+ + H2S <=> H+ + S + 2 Cytochrome c2+  (cytosol)
   Genes: otk:C6570_06920